Tyrosine metabolism in Escherichia coli KTE140
Subsystem of AGORA2 Escherichia coli KTE140, a genome-scale metabolic model of Escherichia coli KTE140, version 2.01. It holds 9 reactions and 21 genes.

reaction | equation | compartment | EC | gene rule | PMID
3, 4-Dihydroxyphenylethyleneglycol:NAD+ Oxidoreductase | 3,4-Dihydroxymandelaldehyde + H+ + NADH <-> 3,4-Dihydroxyphenylethyleneglycol + NAD+ | cytosol | 1.1.1.1 | A1YQ_RS25525 or A1YQ_RS13375 or A1YQ_RS02195 or A1YQ_RS14270 or A1YQ_RS19395 or WP_001362455.1 or A1YQ_RS21940 or WP_001058802.1 | -
Arogenate dehydrogenase (NAD+) | L-Arogenate + NAD+ <-> CO2 + NADH + L-tyrosine | cytosol | 1.3.1.43 | 1182720.3.3441_10_23.peg | -
2-iminoacetate synthase | S-Adenosyl-L-methionine + NADPH + L-tyrosine <-> 5-Deoxyadenosine + H+ + Iminoglycine + L-methionine + NADP+ + p-Cresol | cytosol | - | 1182720.3.16.peg | -
Tyrosine Transaminase | 2-Oxoglutarate + L-tyrosine <-> 3-(4-hydroxyphenyl)pyruvate + L-glutamate | cytosol | 2.6.1.1, 2.6.1.5, 2.6.1.57, 2.6.1.9 | 1182720.3.1589_21.peg or 1182720.3.1694_21.peg or 1182720.3.2118_21.peg or 1182720.3.2730_20.peg or 1182720.3.3552_21.peg or 1182720.3.405_21.peg or 1182720.3.86_16.peg | -
4-Hydroxyphenylpyruvate:oxygen oxidoreductase (decarboxylating) | 2 3-(4-hydroxyphenyl)pyruvate + O2 -> 2 4-hydroxyphenylacetate + 2 CO2 | cytosol | - | WP_000815359.1 | -
3-Maleylpyruvate cis-trans-isomerase | Maleylpyruvate <-> 3-Fumarylpyruvate | cytosol | - | WP_000861334.1 | -
prephenate dehydrogenase | NAD+ + Prephenate -> 3-(4-hydroxyphenyl)pyruvate + CO2 + NADH | cytosol | 1.3.1.12 | 1182720.3.3441_10_23.peg | -
PrephenateNADP+ oxidoreductase(decarboxylating) | NADP+ + Prephenate -> 3-(4-hydroxyphenyl)pyruvate + CO2 + NADPH | cytosol | 1.3.1.13 | A1YQ_RS07190 | -
ATP:[protein]-L-tyrosine O-phosphotransferase (receptor-type) | ATP + H+ + Protein tyrosine <-> Protein Tyrosine Phosphate + ADP | cytosol | - | WP_001323185.1 | -

Genes: 1182720.3.16.peg, A1YQ_RS25525, A1YQ_RS13375, A1YQ_RS02195, A1YQ_RS14270, A1YQ_RS19395, WP_001362455.1, A1YQ_RS21940, WP_001058802.1, WP_000815359.1, 1182720.3.3441_10_23.peg, WP_000861334.1, A1YQ_RS07190, WP_001323185.1, 1182720.3.1589_21.peg, 1182720.3.1694_21.peg, 1182720.3.2118_21.peg, 1182720.3.2730_20.peg, 1182720.3.3552_21.peg, 1182720.3.405_21.peg, 1182720.3.86_16.peg